# S-Adenosyl-L-Methionine Biosynthesis (SMP0438752)

Organism: Helicobacter pullorum MIT 98-5489
Category: Metabolite Pathway / Metabolic
Propagated by homology from SMP0000857

## Summary
S-adenosyl-L-methionine biosynthesis(SAM) is synthesized in the cytosol of the cell from L-methionine and ATP. This reaction is catalyzed by methionine adenosyltransferase. L methione is taken up from the environment through a complex reaction coupled transport and then proceeds too synthesize the s adenosylmethionine through a adenosylmethionine synthase. S-adenosylmethionine then interacts with a hydrogen ion through an adenosylmethionine decarboxylase resulting in a carbon dioxide and a S-adenosyl 3-methioninamine. This compound interacts with a putrescine through a spermidine synthase resulting in a spermidine, a hydrogen ion and a S-methyl-5'-thioadenosine. The latter compound is degraded by interacting with a water molecule through a 5' methylthioadenosine nucleosidase resulting in an adenine and a S-methylthioribose which is then release into the environment